Iron uptake and metabolism in an organism or community that the file does not name
Subsystem of SRR9205777.asm1 (Gibbons-Lab/2021_microbiome_course_data), a genome-scale metabolic model of an organism or community that the file does not name. It holds 8 reactions and 3 genes.
The model file names no subsystems; reactions are grouped by the subsystem or pathway that their identifiers have in BiGG, VMH, KEGG or MetaCyc, so a group may be only a fragment of its pathway.

1. Carboxymycobactin secretion  to periplasm (CMCBTFtpp)
   Carboxymycobactin T (R=8 carbon, final carbon is carboxyl group) [cytosol] + H+ [periplasm] -> Carboxymycobactin T (R=8 carbon, final carbon is carboxyl group) [periplasm] + H+ [cytosol]

2. Carboxymycobactin secretion  to extracellular (CMCBTFtex)
   Carboxymycobactin T (R=8 carbon, final carbon is carboxyl group) [periplasm] + H+ [periplasm] -> Carboxymycobactin T (R=8 carbon, final carbon is carboxyl group) [extracellular space] + H+ [cytosol]

3. Iron transport from ferric dicitrate via ABC system  periplasm (FE3DCIT2abcpp)
   ATP [cytosol] + Fe(III)dicitrate [periplasm] + H2O [cytosol] -> ADP [cytosol] + Fe(III)dicitrate [cytosol] + H+ [cytosol] + Phosphate [cytosol]
   Genes: k141_25_187 and k141_34_98

4. Ferric dicitrate chelation (FE3DCITCH)
   2 Citrate + Iron (Fe3+) <-> Fe(III)dicitrate  (cytosol)
   Genes: none (spontaneous)

5. Ferrypioverdine  Pputida specific  Ton dependent transport (FE3PYOVD2tonex)
   Ferrypyoverdine P putida KT2440 specific [extracellular space] + H+ [periplasm] -> Ferrypyoverdine P putida KT2440 specific [periplasm] + H+ [cytosol]

6. Ferrypyoverdine  dissociation reduction  Pputida specific (FE3PYOVDDR2)
   2 Ferrypyoverdine P putida KT2440 specific + Reduced pyrroloquinoline-quinone <-> 2 Fe2+ + 2 H+ + Pyrroloquinoline-quinone + 2 Pyoverdine P putida specific  (periplasm)

7. Pyoverdine export system (PYOVD2tex)
   ATP [cytosol] + H2O [cytosol] + Pyoverdine P putida specific [periplasm] -> ADP [cytosol] + H+ [cytosol] + Phosphate [cytosol] + Pyoverdine P putida specific [extracellular space]
   Genes: k141_59_20

8. Ferripyoverdine complex formation  P putida KT2440 specific (FE3PYOVDL2)
   Iron (Fe3+) + Pyoverdine P putida specific <-> Ferrypyoverdine P putida KT2440 specific  (extracellular space)
   Genes: none (spontaneous)

Genes: k141_25_187, k141_34_98, k141_59_20